Peptidoglycan biosynthesis in Brachyspira aalborgi
Subsystem of 29522.32 (emmamglass/ProbioticsAndWomensHealth), a genome-scale metabolic model of Brachyspira aalborgi. It holds 6 reactions and 9 genes.
The model file names no subsystems; reactions are grouped by the subsystem or pathway that their identifiers have in BiGG, VMH, KEGG or MetaCyc, so a group may be only a fragment of its pathway.
Identifiers like bhp:BHAMNSH16_02000 are KEGG genes, often of other species, which seem to stand in for this genome's matching genes.

reaction | equation | compartment | EC | gene rule | PMID
Udp-N-Acetylmuramoyl-L-Alanyl-D-Glutamyl-L-Lysine:Alanyl-D-Alanine Ligase (Adp-Forming) | UDP-N-acetylmuramoyl-L-alanyl-D-glutamyl-L-lysine + ATP + Ala-Ala ⇌ UDP-N-acetylmuramoyl-L-alanyl-D-glutamyl-L-lysyl-D-alanyl-D-alanine + ADP + Phosphate + H+ | cytosol | 6.3.2.10 | bhp:BHAMNSH16_02000 or dsf:UWK_01734 or upv:EJN92_15370 or hmo:HM1_1592 or slac:SKTS_14590 | -
Undecaprenyl-diphosphate phosphohydrolase | Bactoprenyl diphosphate + H2O → Phosphate + 2 H+ + Undecaprenylphosphate | cytosol | 3.6.1.27 | bpj:B2904_orf1921 or pca:Pcar_2304 | -
Udpmurac(Oyl-L-Ala-D-Gamma-Glu-L-Lys-D-Ala-D-Ala):Undecaprenyl-Phosphate Phospho-N-Acetylmuramoyl-Pentapeptide-Transferase | Undecaprenylphosphate + UDPMurAc(oyl-L-Ala-D-gamma-Glu-L-Lys-D-Ala-D-Ala) ⇌ MurAc(oyl-L-Ala-D-gamma-Glu-L-Lys-D-Ala-D-Ala)-diphospho- undecaprenol + UMP | cytosol | 2.7.8.13 | bhp:BHAMNSH16_06450 | -
Udp-N-Acetylmuramoyl-L-Alanyl-Gamma-D-Glutamyl-Meso-2,6-Diaminopimeloyl-D-Alanyl-D-Alanine:Undecaprenyl-Phosphate Phospho-N-Acetylmuramoyl-Pentapeptide-Transferase | Undecaprenylphosphate + UDP-N-acetylmuramoyl-L-alanyl-D-glutamyl-6-carboxy-L-lysyl-D-alanyl- D-alanine ⇌ UMP + Undecaprenyl-diphospho-N-acetylmuramoyl-L-alanyl-D-glutamyl-meso-2-6-diaminopimeloyl-D-alanyl-D-alanine | cytosol | 2.7.8.13 | bhp:BHAMNSH16_06450 | -
Udp-N-Acetyl-D-Glucosamine:Undecaprenyl-Diphospho-N-Acetylmuramoyl-L-Alanyl-Gamma-D-Glutamyl-Meso-2,6-Diaminopimeloyl-D-Alanyl-D-Alanine 4-Beta-N-Acetylglucosaminlytransferase | Undecaprenyl-diphospho-N-acetylmuramoyl-L-alanyl-D-glutamyl-meso-2-6-diaminopimeloyl-D-alanyl-D-alanine + UDP-N-acetylglucosamine ⇌ Undecaprenyl-diphospho-N-acetylmuramoyl--N-acetylglucosamine-L-ala-D-glu-meso-2-6-diaminopimeloyl-D-ala-D-ala + UDP | cytosol | 2.4.1.227 | bhp:BHAMNSH16_13665 | -
Udp-N-Acetyl-D-Glucosamine:N-Acetyl-Alpha-D-Muramyl(Oyl-L-Ala-Gamma-D-Glu-L-Lys-D-Ala-D-Ala)-Diphosphoundecaprenol 4-Beta-N-Acetylglucosaminlytransferase | MurAc(oyl-L-Ala-D-gamma-Glu-L-Lys-D-Ala-D-Ala)-diphospho- undecaprenol + UDP-N-acetylglucosamine ⇌ Undecaprenyl-diphospho-N-acetylmuramoyl-(N-acetylglucosamine)-L-alanyl-gamma-D-glutamyl-L-lysyl-D-alanyl-D-alanine + UDP | cytosol | 2.4.1.227 | bhp:BHAMNSH16_13665 | -

Genes: bhp:BHAMNSH16_02000, dsf:UWK_01734, upv:EJN92_15370, hmo:HM1_1592, slac:SKTS_14590, bhp:BHAMNSH16_13665, bhp:BHAMNSH16_06450, bpj:B2904_orf1921, pca:Pcar_2304